One subsystem of AGORA2 Mobiluncus curtisii ATCC 43063, a genome-scale metabolic model of Mobiluncus curtisii ATCC 43063, version 2.01: 52 reactions and 26 genes.
Reactions are grouped by the subsystem they have in other AGORA2 strains.

reaction | equation | compartment | EC | gene rule | PMID
Adenylate Kinase | AMP + ATP <=> 2 ADP | cytoplasm | 2.7.4.3 | 548479.6.306_17.peg | -
Adentylate Kinase (GTP) | AMP + GTP <=> ADP + GDP | cytoplasm | 2.7.4.10, 2.7.4.4 | 548479.6.306_17.peg | -
Adenylate Cyclase | ATP => 3,5-cyclic AMP(1-) + Diphosphate | cytoplasm | 4.6.1.1 | g.2215.peg.1666 or g.2215.peg.1666 | -
Adenosine Kinase | Adenosine + ATP => ADP + AMP + proton | cytoplasm | 2.7.1.20, 2.7.1.74 | g.2215.peg.63 | -
ADPribose Diphosphatase | ADPribose + Water => AMP + 2 proton + alpha-D-Ribose 5-phosphate | cytoplasm | 3.6.1.13 | g.2215.peg.681 | -
Adenylosuccinate Synthase | L-aspartate + GTP + IMP => N6-(1,2-Dicarboxyethyl)-AMP + GDP + 2 proton + hydrogenphosphate | cytoplasm | 6.3.4.4 | 548479.6.772.peg | -
3, 5-Bisphosphate Nucleotidase | Water + adenosine 3,5-bismonophosphate(4-) => AMP + hydrogenphosphate | cytoplasm | 3.1.3.7, 3.1.3.97 | - | -
Cytidylate Kinase (CMP) | ATP + CMP <=> ADP + CDP | cytoplasm | 2.7.4.14, 2.7.4.25 | g.2215.peg.384 | -
adenylate kinase (CTP) | AMP + CTP <=> ADP + CDP | cytoplasm | - | 548479.6.306_17.peg | -
Nucleoside-Diphosphate Kinase (ATP:CDP) | ATP + CDP <=> ADP + CTP | cytoplasm | 2.7.4.6 | g.2215.peg.434 | -
dCTP deaminase | CTP + Water + proton => Ammonium + UTP | cytoplasm | 3.5.4.13 | g.2215.peg.1209 | -
CTP Synthase (NH3) | ATP + Ammonium + UTP => ADP + CTP + 2 proton + hydrogenphosphate | cytoplasm | 6.3.4.2 | g.2215.peg.596 | -
ribonucleoside-triphosphate reductase (CTP) | CTP + Reduced thioredoxin => dCTP + Water + Oxidized thioredoxin | cytoplasm | 1.17.4.2 | g.2215.peg.1570 | -
adenylate kinase (dCTP) | AMP + dCTP <=> ADP + dCDP | cytoplasm | - | 548479.6.306_17.peg | -
Cytidylate Kinase (dCMP) | ATP + dCMP <=> ADP + dCDP | cytoplasm | 2.7.4.13, 2.7.4.14, 2.7.4.25 | g.2215.peg.384 | -
Nucleoside-Diphosphate Kinase (ATP:dCDP) | ATP + dCDP <=> ADP + dCTP | cytoplasm | 2.7.4.6 | g.2215.peg.434 | -
dCTP deaminase | dCTP + Water + proton => dUTP + Ammonium | cytoplasm | 3.5.4.13 | g.2215.peg.1209 | -
adenylate kinase (dUTP) | AMP + dUTP <=> ADP + dUDP | cytoplasm | - | 548479.6.306_17.peg | -
Nucleoside-Diphosphate Kinase (ATP:dUDP) | ATP + dUDP <=> ADP + dUTP | cytoplasm | 2.7.4.6 | g.2215.peg.434 | -
ATP:dUMP Phosphotransferase | ATP + dUMP <=> ADP + dUDP | cytoplasm | 3.2.1.18 | g.2215.peg.823 | -
Nucleoside-Diphosphate Kinase (ATP:UDP) | ATP + UDP <=> ADP + UTP | cytoplasm | 2.7.4.6 | 548479.6.178_16.peg | -
ribonucleoside-triphosphate reductase (UTP) | Reduced thioredoxin + UTP => dUTP + Water + Oxidized thioredoxin | cytoplasm | 1.17.4.2 | g.2215.peg.1570 | -
Uridine triphosphate:AMP phosphotransferase | AMP + UTP <=> ADP + UDP | cytoplasm | 2.7.4.10 | 548479.6.306_17.peg | -
Ribonucleoside-Diphosphate Reductase (CDP) | CDP + Reduced thioredoxin => dCDP + Water + Oxidized thioredoxin | cytoplasm | 1.17.4.1 | g.2215.peg.1243 and g.2215.peg.1367 and g.2215.peg.1286 | -
Deoxyadenosine Deaminase | 2-deoxyadenosine + Water + proton => Deoxyinosine + Ammonium | cytoplasm | 3.5.4.4 | g.2215.peg.1251 | -
Deoxyguanylate Kinase (dGMP:ATP) | ATP + dGMP <=> ADP + dGDP | cytoplasm | 2.7.4.12, 2.7.4.13, 2.7.4.8 | g.2215.peg.823 or g.2215.peg.823 | -
adenylate kinase (dGTP) | AMP + dGTP <=> ADP + dGDP | cytoplasm | - | 548479.6.306_17.peg | -
Nucleoside-Diphosphate Kinase (ATP:dGDP) | ATP + dGDP <=> ADP + dGTP | cytoplasm | 2.7.4.6 | g.2215.peg.434 | -
Nucleoside triphosphate tripolyhydrolase | dGTP + Water => Deoxyguanosine + triphosphate(5-) | cytoplasm | 3.1.5.1 | g.2215.peg.307 | -
adenylate kinase (Inorganic triphosphate) | AMP + triphosphate(5-) <=> ADP + Diphosphate | cytoplasm | 2.7.4.3 | g.2215.peg.1053 | -
IMP Dehydrogenase | Water + IMP + Nicotinamide adenine dinucleotide => proton + Nicotinamide adenine dinucleotide - reduced + Xanthosine 5-phosphate | cytoplasm | 1.1.1.205 | 548479.6.210_19.peg | -
GMP Synthase | ATP + L-glutamine + Water + Xanthosine 5-phosphate => AMP + L-glutamate + GMP + 2 proton + Diphosphate | cytoplasm | 6.3.5.2 | 548479.6.1474_17.peg or 548479.6.1478_17.peg | -
Guanylate Kinase (GMP:ATP) | ATP + GMP <=> ADP + GDP | cytoplasm | 2.7.4.8 | g.2215.peg.823 or g.2215.peg.823 | -
guanylate kinase (GMPdATP) | dATP + GMP <=> dADP + GDP | cytoplasm | 2.7.4.8 | g.2215.peg.823 | -
adenylate kinase (dATP) | AMP + dATP <=> ADP + dADP | cytoplasm | - | 548479.6.306_17.peg | -
Nucleoside-Diphosphate Kinase (ATP:dADP) | ATP + dADP <=> ADP + dATP | cytoplasm | 2.7.4.6 | g.2215.peg.434 | -
ATP:AMP Phosphotransferase Ec:2.7.4.11 | ATP + dAMP(2-) <=> ADP + dADP | cytoplasm | 2.7.4.11 | g.2215.peg.1053 | -
Nucleoside-Diphosphate Kinase (ATP:GDP) | ATP + GDP <=> ADP + GTP | cytoplasm | 2.7.4.6 | g.2215.peg.434 | -
Ribonucleoside-Diphosphate Reductase (ADP) | ADP + Reduced thioredoxin => dADP + Water + Oxidized thioredoxin | cytoplasm | 1.17.4.1 | g.2215.peg.1243 and g.2215.peg.1286 and g.2215.peg.1367 | -
Ribonucleoside-Diphosphate Reductase (GDP) | GDP + Reduced thioredoxin => dGDP + Water + Oxidized thioredoxin | cytoplasm | 1.17.4.1 | g.2215.peg.1286 and g.2215.peg.1367 and g.2215.peg.1243 | -
Ribonucleoside-Diphosphate Reductase (UDP) | Reduced thioredoxin + UDP => dUDP + Water + Oxidized thioredoxin | cytoplasm | 1.17.4.1 | g.2215.peg.1243 and g.2215.peg.1367 and g.2215.peg.1286 | -
ribonucleoside-triphosphate reductase (ATP) | ATP + Reduced thioredoxin => dATP + Water + Oxidized thioredoxin | cytoplasm | 1.17.4.2 | g.2215.peg.1570 | -
ribonucleoside-triphosphate reductase (GTP) | GTP + Reduced thioredoxin => dGTP + Water + Oxidized thioredoxin | cytoplasm | 1.17.4.2 | g.2215.peg.1570 | -
Sulfate Adenylyltransferase | ATP + proton + sulfate => 5-adenylyl sulfate(2-) + Diphosphate | cytoplasm | 2.7.7.4 | 548479.6.1410_11.peg | -
Thymidylate Synthase | dUMP + 5,10-Methylenetetrahydrofolate => 7,8-Dihydrofolate + dTMP | cytoplasm | 2.1.1.45 | 548479.6.14_20.peg | -
DTMP Kinase | ATP + dTMP => ADP + dTDP | cytoplasm | 2.7.4.12, 2.7.4.13, 2.7.4.9 | g.2215.peg.1830 | -
adenylate kinase (dTTP) | AMP + dTTP <=> ADP + dTDP | cytoplasm | - | 548479.6.306_17.peg | -
Nucleoside-Diphosphate Kinase (ATP:dTDP) | ATP + dTDP <=> ADP + dTTP | cytoplasm | 2.7.4.6 | g.2215.peg.434 | -
UMP Kinase | ATP + UMP <=> ADP + UDP | cytoplasm | 2.7.4.14, 2.7.4.22, 2.7.4.4 | 548479.6.peg.1289 | -
Guanosine Aminohydrolase | Guanosine + Water + proton <=> Ammonium + xanthosine | cytoplasm | 3.5.4.15 | g.2215.peg.712 | -
ITPcytidine 5-phosphotransferase | Cytidine + ITP(3-) => CMP + proton + IDP(3-) | cytoplasm | 2.7.4.14 | g.2215.peg.384 | -
Nucleoside-Diphosphate Kinase (ATP:IDP) | ATP + IDP(3-) <=> ADP + ITP(3-) | cytoplasm | 2.7.4.6 | g.2215.peg.434 | -

Genes: 548479.6.306_17.peg, g.2215.peg.1053, g.2215.peg.1666, g.2215.peg.63, g.2215.peg.681, 548479.6.772.peg, g.2215.peg.596, g.2215.peg.384, g.2215.peg.1251, g.2215.peg.1209, g.2215.peg.823, g.2215.peg.1830, 548479.6.1474_17.peg, 548479.6.1478_17.peg, 548479.6.210_19.peg, g.2215.peg.434, 548479.6.178_16.peg, g.2215.peg.307, g.2215.peg.1243, g.2215.peg.1286, g.2215.peg.1367, g.2215.peg.1570, 548479.6.1410_11.peg, 548479.6.14_20.peg, 548479.6.peg.1289, g.2215.peg.712

Subsystem: Nucleotide interconversion